Pathway: Naphthalene degradation - Chryseobacterium sp. 3008163
KEGG pathway chrs00626
Organism: Chryseobacterium sp. 3008163 (Prokaryotes > Bacteria > Bacteroidota > Chryseobacterium)
Genes are placed on KEGG's reference pathway by orthology. The organism may not use every step.
Only part of this genome's gene assignments is listed here.
Class: Metabolism > Xenobiotics biodegradation and metabolism

## Reactions
* 1-Hydroxymethylnaphthalene => 1-Naphthaldehyde. 1-Hydroxymethylnaphthalene + NAD+ <=> 1-Naphthaldehyde + NADH + H+ (R06917, EC 1.1.1.1). Catalysed by alcohol dehydrogenase, propanol-preferring: adhP (EAG08_17350).
* (2-Naphthyl)methanol => 2-Naphthaldehyde. (2-Naphthyl)methanol + NAD+ <=> 2-Naphthaldehyde + NADH + H+ (R06927, EC 1.1.1.1). Catalysed by alcohol dehydrogenase, propanol-preferring: adhP.
